One subsystem of AGORA2 Salmonella enterica subsp enterica serovar Enteritidis str 648904 3 6, a genome-scale metabolic model of Salmonella enterica subsp enterica serovar Enteritidis str 648904 3 6, version 2.01: 14 reactions and 35 genes.

1. 2-Hydroxy-3-oxoadipate glyoxylate-lyase (carboxylating)
   2-Hydroxy-3-oxoadipate + Carbon dioxide <-> 2-Oxoglutarate + glyoxylate + proton  (cytosol)
   Genes: SEEE0436_RS47015

2. glyoxalate carboligase, EC 4.1.1.47
   2 glyoxylate + proton -> 2-Hydroxy-3-oxopropanoate + Carbon dioxide  (cytosol)
   Genes: WP_001096865.1 or SEEE0436_RS34060
   MetaNetX MNXR2736

3. hydroxypyruvate isomerase, EC 5.3.1.22
   3-hydroxypyruvate <-> 2-Hydroxy-3-oxopropanoate  (cytosol)
   Genes: SEEE0436_RS34065 or WP_000943591.1 or SEEE0436_RS39610
   MetaNetX MNXR3014

4. tartronate semialdehyde reductase irreversible
   2-Hydroxy-3-oxopropanoate + proton + Nicotinamide adenine dinucleotide - reduced -> D-glycerate + Nicotinamide adenine dinucleotide  (cytosol)
   Genes: (WP_000178106.1 or WP_000765815.1 or SEEE0436_RS41410 or SEEE0436_RS34070) or (SEEE0436_RS34070 or SEEE0436_RS41410 or WP_000765815.1 or WP_000178106.1)

5. Glycerate Kinase, EC 2.7.1.165, 2.7.1.31
   ATP + D-glycerate -> D-Glycerate 2-phosphate + ADP + proton  (cytosol)
   Genes: SEEE0436_RS45580 or SEEE0436_RS45980
   KEGG R08572; MetaNetX MNXR100329

6. tartronate semialdehyde reductase, NADP, EC 1.1.1.60
   2-Hydroxy-3-oxopropanoate + proton + Nicotinamide adenine dinucleotide phosphate - reduced <-> D-glycerate + Nicotinamide adenine dinucleotide phosphate  (cytosol)
   Genes: (WP_000178106.1 or WP_000765815.1 or SEEE0436_RS41410 or SEEE0436_RS34070) or (SEEE0436_RS41410 or WP_000765815.1 or WP_000178106.1 or SEEE0436_RS34070)
   MetaNetX MNXR6034

7. Glyoxylate Oxidase
   glyoxylate + Water + Nicotinamide adenine dinucleotide -> 2 proton + Nicotinamide adenine dinucleotide - reduced + oxalate(2-)  (cytosol)
   Genes: WP_000183988.1 or SEEE0436_RS38665 or WP_001286397.1 or WP_000153505.1
   MetaNetX MNXR100304

8. Glyoxylate synthase, reversible, EC 2.3.3.9
   Coenzyme A + proton + L-malate <-> Acetyl-CoA + glyoxylate + Water  (cytosol)
   Genes: 984227.3.1437_44.peg
   MetaNetX MNXR3388

9. formamidase, EC 3.5.1.49
   Formamide + Water -> Formate + Ammonium  (cytosol)

10. Formate Dehydrogenase, EC 1.2.1.2
   Formate + Nicotinamide adenine dinucleotide -> Carbon dioxide + Nicotinamide adenine dinucleotide - reduced  (cytosol)
   Genes: SEEE0436_RS39460 or (SEEE0436_RS0124335 or SEEE0436_RS0124330) or SEEE0436_RS29100 or (SEEE0436_RS31585 or SEEE0436_RS31580) or SEEE0436_RS31595 or SEEE0436_RS31590 or SEEE0436_RS31575
   Rhea 15988; KEGG R00519; MetaNetX MNXR99475

11. lacaldehyde reductase (S-propane-1,2-diol forming), EC 1.1.1.77
   proton + (S)-lactaldehyde + Nicotinamide adenine dinucleotide - reduced <-> (S)-propane-1,2-diol + Nicotinamide adenine dinucleotide  (cytosol)
   Genes: (WP_000009264.1 or SEEE0436_RS27445) or (WP_000009264.1 or SEEE0436_RS27445)
   Rhea 15936; KEGG R02258; MetaNetX MNXR95714

12. Phosphoglycolate Phosphatase, EC 3.1.3.18
   2-phosphonatoglycolate(3-) + Water -> glycolate + hydrogenphosphate  (cytosol)
   Genes: WP_000359649.1 or SEEE0436_RS46815
   MetaNetX MNXR4193

13. L(+)-tartrate dehydratase, EC 4.2.1.32
   L-tartrate -> Water + Oxaloacetate  (cytosol)
   Genes: SEEE0436_RS28575 or (SEEE0436_RS33485 or SEEE0436_RS28570 or SEEE0436_RS49305)
   MetaNetX MNXR8544

14. (R,R)-Tartrate epimerase
   L-tartrate <-> meso-Tartrate  (cytosol)
   Genes: WP_000770933.1

Genes: SEEE0436_RS47015, SEEE0436_RS39460, SEEE0436_RS0124335, SEEE0436_RS0124330, SEEE0436_RS29100, SEEE0436_RS31585, SEEE0436_RS31580, SEEE0436_RS31595, SEEE0436_RS31590, SEEE0436_RS31575, WP_001096865.1, SEEE0436_RS34060, WP_000183988.1, SEEE0436_RS38665, WP_001286397.1, WP_000153505.1, 984227.3.1437_44.peg, SEEE0436_RS45580, SEEE0436_RS45980, SEEE0436_RS34065, WP_000943591.1, SEEE0436_RS39610, WP_000009264.1, SEEE0436_RS27445, WP_000359649.1, SEEE0436_RS46815, SEEE0436_RS28575, SEEE0436_RS33485, SEEE0436_RS28570, SEEE0436_RS49305, WP_000770933.1, WP_000178106.1, WP_000765815.1, SEEE0436_RS41410, SEEE0436_RS34070

Subsystem: Glyoxylate and dicarboxylate metabolism